D-Glutamine and D-glutamate metabolism in Mycobacterium gordonae
Subsystem of 1778.48 (emmamglass/ProbioticsAndWomensHealth), a genome-scale metabolic model of Mycobacterium gordonae. It holds 4 reactions and 7 genes.
The model file names no subsystems; reactions are grouped by the subsystem or pathway that their identifiers have in BiGG, VMH, KEGG or MetaCyc, so a group may be only a fragment of its pathway.
Gene identifiers with a prefix, such as ndk:I601_2734, appear to be sequence matches in KEGG and can belong to other species.

1. UDP-N-acetylmuramate:L-alanine ligase (ADP-forming) (rxn02286_c), EC 6.3.2.8
   UDP-MurNAc + ATP + L-Alanine -> ADP + Phosphate + H+ + UDP-N-acetylmuramoyl-L-alanine  (cytosol)
   Genes: ndk:I601_2734 or mkn:MKAN_02685

2. UDP-N-acetylmuramoyl-L-alanine:D-glutamate ligase(ADP-forming) (rxn02008_c), EC 6.3.2.9
   UDP-N-acetylmuramoyl-L-alanine + D-Glutamate + ATP -> UDP-N-acetylmuramoyl-L-alanyl-D-glutamate + ADP + Phosphate + H+  (cytosol)
   Genes: coa:DR71_292 or mfj:MFLOJ_01660

3. D-Glutamine amidohydrolase (rxn01153_c), EC 3.5.1.2, 3.5.1.35, 3.5.1.38
   D-Glutamine + H2O -> NH3 + D-Glutamate  (cytosol)
   Genes: aul:DCC27_006930

4. Glutamate Racemase (rxn00193_c), EC 5.1.1.3
   L-Glutamate <-> D-Glutamate  (cytosol)
   Genes: mul:MUL_3925 or mft:XA26_47740

Genes: coa:DR71_292, mfj:MFLOJ_01660, ndk:I601_2734, mkn:MKAN_02685, aul:DCC27_006930, mul:MUL_3925, mft:XA26_47740